One subsystem of Gut microbiome atlas model msp_0389, a genome-scale metabolic model of Faecalibacterium prausnitzii 4 (metagenomic species pangenome msp_0389): 5 reactions.
The model file names no subsystems; reactions are grouped by the subsystem or pathway that their identifiers have in BiGG, VMH, KEGG or MetaCyc, so a group may be only a fragment of its pathway.

1. L-Leucine:2-oxoglutarate aminotransferase, EC 2.6.1.42, 2.6.1.6, 2.6.1.67
   2-Oxoglutarate + L-Leucine ⇌ L-Glutamate + 4MOP  (cytosol)

2. L-Valine:2-oxoglutarate aminotransferase, EC 2.6.1.42, 2.6.1.6
   2-Oxoglutarate + L-Valine ⇌ L-Glutamate + 3-Methyl-2-oxobutanoate  (cytosol)

3. L-Isoleucine:2-oxoglutarate aminotransferase, EC 2.6.1.42
   2-Oxoglutarate + L-Isoleucine ⇌ L-Glutamate + 3MOP  (cytosol)

4. Propanoyl-CoA:carbon-dioxide ligase (ADP-forming), EC 6.4.1.3
   ATP + Propionyl-CoA + H2CO3 → ADP + Phosphate + H+ + D-methylmalonyl-CoA  (cytosol)

5. (S)-Methylmalonate semialdehyde:NAD+ oxidoreductase, EC 1.2.1.3
   H2O + NAD + 3-Oxo-2-methylpropanoate → NADH + 2 H+ + Methylmalonate  (cytosol)

Subsystem: Valine, leucine and isoleucine degradation